One subsystem of bin77.mdl (vicru93/Community-scale-metabolic-modelling-in-AD), a genome-scale metabolic model of an organism or community that the file does not name: 14 reactions and 26 genes.
The model file names no subsystems; reactions are grouped by the subsystem or pathway that their identifiers have in BiGG, VMH, KEGG or MetaCyc, so a group may be only a fragment of its pathway.

1. phosphoenolpyruvate:D-arabinose-5-phosphate C-(1-carboxyvinyl)transferase (phosphate-hydrolysing, 2-carboxy-2-oxoethyl-forming), EC 2.5.1.55, 4.1.2.16
   H2O + Phosphoenolpyruvate + D-Arabinose5-phosphate -> Phosphate + 3-Deoxy-D-manno-octulosonate8-phosphate  (cytosol)
   Genes: bin77.fa_assembly.RAST.CDS.1651 and bin77.fa_assembly.RAST.CDS.1651_mRNA
   Rhea 14054, 14056; KEGG R03254; MetaNetX MNXR100934

2. 3-Deoxy-D-manno-octulosonate-8-phosphate 8-phosphohydrolase, EC 3.1.3.45
   H2O + 3-Deoxy-D-manno-octulosonate8-phosphate -> Phosphate + KDO  (cytosol)
   Genes: bin77.fa_assembly.RAST.CDS.459 and bin77.fa_assembly.RAST.CDS.459_mRNA
   Rhea 11503, 11501; KEGG R03350; MetaNetX MNXR100933, MNXR108110

3. CTP:3-deoxy-D-manno-octulosonate cytidylyltransferase, EC 2.7.7.38
   CTP + KDO -> PPi + H+ + CMP-KDO  (cytosol)
   Genes: bin77.fa_assembly.RAST.CDS.757 and bin77.fa_assembly.RAST.CDS.1276_mRNA and bin77.fa_assembly.RAST.CDS.1276 and bin77.fa_assembly.RAST.CDS.757_mRNA
   Rhea 23451, 23449; KEGG R03351; MetaNetX MNXR108111

4. CMP-3-deoxy-D-manno-oct-2-ulosonate:(KDO)-lipid IVA 3-deoxy-D-manno-oct-2-ulosonate transferase, EC 2.4.99.13
   CMP-KDO + KDO-lipid IV(A) <-> CMP + H+ + kdo2-lipid iva  (cytosol)
   Genes: bin77.fa_assembly.RAST.CDS.1649 and bin77.fa_assembly.RAST.CDS.465
   Rhea 28063, 28065; KEGG R06285, R05074; MetaNetX MNXR101684

5. Endotoxin Synthesis (lauroyl transferase), EC 2.3.1.241, 2.3.1.-
   kdo2-lipid iva + Dodecanoyl-ACP -> Lauroyl-KDO2-lipid IV(A) + ACP  (cytosol)
   Genes: (bin77.fa_assembly.RAST.CDS.970_mRNA and bin77.fa_assembly.RAST.CDS.1445 and bin77.fa_assembly.RAST.CDS.1445_mRNA and bin77.fa_assembly.RAST.CDS.970) or (bin77.fa_assembly.RAST.CDS.1445 and bin77.fa_assembly.RAST.CDS.970)
   Rhea 28445, 28443; KEGG R05146; MetaNetX MNXR116017, MNXR109353

6. CMP-3-deoxy-D-manno-oct-2-ulosonate:lipid IVA 3-deoxy-D-manno-oct-2-ulosonate transferase, EC 2.4.99.12
   CMP-KDO + Lipid IV(A) <-> CMP + H+ + KDO-lipid IV(A)  (cytosol)
   Genes: bin77.fa_assembly.RAST.CDS.1649 and bin77.fa_assembly.RAST.CDS.465
   Rhea 28069, 28067; KEGG R04658; MetaNetX MNXR101683

7. ATP:D-glycero-beta-D-manno-heptose 7-phosphate 1-phosphotransferase, EC 2.7.1.167
   ATP + D-Glycero-D-manno-heptose7-phosphate -> ADP + H+ + D-Glycero-D-manno-heptose1-7-bisphosphate  (cytosol)
   Genes: bin77.fa_assembly.RAST.CDS.1680 or bin77.fa_assembly.RAST.CDS.1680
   Rhea 27476; KEGG R05646; MetaNetX MNXR109732, MNXR139388

8. ATP:D-glycero-beta-D-manno-heptose 1-phosphate adenylyltransferase, EC 2.7.7.70
   ATP + D-Glycero-D-manno-heptose1-phosphate -> PPi + ADP-D-glycero-D-manno-heptose  (cytosol)
   Genes: bin77.fa_assembly.RAST.CDS.1680 or bin77.fa_assembly.RAST.CDS.1680
   Rhea 27468, 27466; KEGG R05644; MetaNetX MNXR100378, MNXR138483

9. (R)-3-Hydroxytetradecanoly-[acyl-carrier-protein]:UDP-N-acetyl-glucosamine 3-O-(3-hydroxytetradecanoyl)transferase, EC 2.3.1.129
   UDP-N-acetylglucosamine + H+ + HMA -> UDP-3-O-(beta-hydroxymyristoyl)-N-acetylglucosamine + ACP  (cytosol)
   Genes: bin77.fa_assembly.RAST.CDS.458 and bin77.fa_assembly.RAST.CDS.458_mRNA and bin77.fa_assembly.RAST.CDS.73_mRNA and bin77.fa_assembly.RAST.CDS.73
   Rhea 13928, 13926; KEGG R04567; MetaNetX MNXR105028

10. UDP-3-O-[(3R)-3-hydroxymyristoyl]-N-acetylglucosamine amidohydrolase, EC 3.5.1.108
   H2O + UDP-3-O-(beta-hydroxymyristoyl)-N-acetylglucosamine -> Acetate + UDP-3-O-(beta-hydroxymyristoyl)-D-glucosamine  (cytosol)
   Rhea 25210, 25212; KEGG R04587; MetaNetX MNXR138918, MNXR142041

11. (3R)-3-hydroxymyristoyl-[acyl-carrier protein]:UDP-3-O-[(3R)-3-hydroxymyristoyl]-alpha-D-glucosamine N-acetyltransferase, EC 2.3.1.191
   UDP-3-O-(beta-hydroxymyristoyl)-D-glucosamine + HMA -> UDP-2,3-bis(3-hydroxytetradecanoyl)glucosamine + ACP  (cytosol)
   Genes: bin77.fa_assembly.RAST.CDS.1574
   Rhea 17818, 17820; KEGG R04550; MetaNetX MNXR142219, MNXR105007

12. UDP-2,3-bis(3-hydroxytetradecanoyl)glucosamine:2,3-bis-(3-hydroxytetradecanoyl)-alpha-D-glucosaminyl-1-phosphate 2,3-bis(3-hydroxytetradecanoyl)-glucosaminyltransferase, EC 2.4.1.182
   UDP-2,3-bis(3-hydroxytetradecanoyl)glucosamine + Lipid X <-> UDP + Lipid A disaccharide  (cytosol)
   Genes: bin77.fa_assembly.RAST.CDS.462 and bin77.fa_assembly.RAST.CDS.463_mRNA and bin77.fa_assembly.RAST.CDS.463 and bin77.fa_assembly.RAST.CDS.462_mRNA
   Rhea 22669, 22671; KEGG R04606; MetaNetX MNXR101119

13. ATP:2,3,2',3'-tetrakis(3-hydroxytetradecanoyl)-D-glucosaminyl-beta-D-1,6-glucosaminyl-alpha-phosphate 4-O'-phosphotransferase, EC 2.7.1.130
   ATP + Lipid A disaccharide -> ADP + H+ + Lipid IV(A)  (cytosol)
   Rhea 20703, 20701; KEGG R04657; MetaNetX MNXR104762

14. UDP-2,3-bis[(3R)-3-hydroxymyristoyl]-alpha-D-glucosamine 2,3-bis[(3R)-3-hydroxymyristoyl]-beta-D-glucosaminyl 1-phosphate phosphohydrolase, EC 3.6.1.54
   H2O + UDP-2,3-bis(3-hydroxytetradecanoyl)glucosamine -> 2 H+ + UMP + Lipid X  (cytosol)
   Genes: bin77.fa_assembly.RAST.CDS.461_mRNA and bin77.fa_assembly.RAST.CDS.461
   Rhea 25214, 25216; KEGG R04549; MetaNetX MNXR105170

Genes: bin77.fa_assembly.RAST.CDS.1651, bin77.fa_assembly.RAST.CDS.1651_mRNA, bin77.fa_assembly.RAST.CDS.1680, bin77.fa_assembly.RAST.CDS.459, bin77.fa_assembly.RAST.CDS.459_mRNA, bin77.fa_assembly.RAST.CDS.462, bin77.fa_assembly.RAST.CDS.463_mRNA, bin77.fa_assembly.RAST.CDS.463, bin77.fa_assembly.RAST.CDS.462_mRNA, bin77.fa_assembly.RAST.CDS.1574, bin77.fa_assembly.RAST.CDS.757, bin77.fa_assembly.RAST.CDS.1276_mRNA, bin77.fa_assembly.RAST.CDS.1276, bin77.fa_assembly.RAST.CDS.757_mRNA, bin77.fa_assembly.RAST.CDS.970_mRNA, bin77.fa_assembly.RAST.CDS.1445, bin77.fa_assembly.RAST.CDS.1445_mRNA, bin77.fa_assembly.RAST.CDS.970, bin77.fa_assembly.RAST.CDS.1649, bin77.fa_assembly.RAST.CDS.465, bin77.fa_assembly.RAST.CDS.458, bin77.fa_assembly.RAST.CDS.458_mRNA, bin77.fa_assembly.RAST.CDS.73_mRNA, bin77.fa_assembly.RAST.CDS.73, bin77.fa_assembly.RAST.CDS.461_mRNA, bin77.fa_assembly.RAST.CDS.461

Subsystem: Lipopolysaccharide biosynthesis